One subsystem of ZS_bin_23_pep (JianfengLiu1/Biohydrogen_GEMs_iMeta), a genome-scale metabolic model of an organism or community that the file does not name: 3 reactions and 4 genes.
The model file names no subsystems; reactions are grouped by the subsystem or pathway that their identifiers have in BiGG, VMH, KEGG or MetaCyc, so a group may be only a fragment of its pathway.

1. Arabinose reductase, EC 1.1.1.2, 1.1.1.21
   L-Arabinose + H+ + Nicotinamide adenine dinucleotide phosphate - reduced ⇌ L Arabinitol + Nicotinamide adenine dinucleotide phosphate  (cytosol)
   Genes: ZS_bin_23_GM000674
   MetaNetX MNXR95911

2. Inositol catabolic reactions  lumped
   2-Inosose + ATP → ADP + Dihydroxyacetone phosphate + 2 H+ + Malonate semialdehyde  (cytosol)
   Genes: ZS_bin_23_GM000858 and ZS_bin_23_GM000861
   MetaNetX MNXR100843

3. Maltodextrin glucosidase  dextrin
   Dextrin + 2 H2O → 2 D-Glucose  (cytosol)
   Genes: ZS_bin_23_GM000657
   MetaNetX MNXR101624

Genes: ZS_bin_23_GM000674, ZS_bin_23_GM000858, ZS_bin_23_GM000861, ZS_bin_23_GM000657

Subsystem: Carbohydrates and related molecules